Vitamin B12 metabolism in Enterococcus faecium UAA951
Subsystem of AGORA2 Enterococcus faecium UAA951, a genome-scale metabolic model of Enterococcus faecium UAA951, version 2.01. It holds 6 reactions.

1. Cobinamide adenyltransferase, EC 2.5.1.17
   ATP + Cobinamide + proton ⇌ Adenosyl cobinamide + triphosphate(5-)  (cytosol)

2. Adenosyl cobinamide kinase, EC 2.7.1.156
   Adenosyl cobinamide + ATP → Adenosyl cobinamide phosphate + ADP + proton  (cytosol)

3. Adenosyl cobinamide phosphate guanyltransferase, EC 2.7.1.156
   Adenosyl cobinamide phosphate + GTP + proton → Adenosine-GDP-cobinamide + Diphosphate  (cytosol)

4. Adenosylcobalamin 5-phosphate synthase, EC 3.1.3.73
   Adenosine-GDP-cobinamide + N1-(alpha-D-ribosyl)-5,6-dimethylbenzimidazole → Adenosylcobalamin + GMP + proton  (cytosol)

5. Oxygen Independent coproporphyrinogen-III oxidase, EC 1.3.99.22
   2 S-Adenosyl-L-methionine + Coproporphyrinogen III → 2 Carbon dioxide + 2 5-Deoxyadenosine + 2 L-methionine + Protoporphyrinogen IX  (cytosol)

6. alpha-ribazole 5-phosphate phosphatase, EC 3.1.3.-
   N1-(5-Phospho-alpha-D-ribosyl)-5,6-dimethylbenzimidazole + Water → hydrogenphosphate + N1-(alpha-D-ribosyl)-5,6-dimethylbenzimidazole  (cytosol)